One subsystem of Gut microbiome atlas model msp_0422, a genome-scale metabolic model of Romboutsia timonensis (metagenomic species pangenome msp_0422): 12 reactions.
The model file names no subsystems; reactions are grouped by the subsystem or pathway that their identifiers have in BiGG, VMH, KEGG or MetaCyc, so a group may be only a fragment of its pathway.

- L-Serine + indol => H2O + L-Tryptophan in the cytosol. L-Serine hydro-lyase (adding indoleglycerol-phosphate) (EC 4.2.1.20), no gene assigned.
- Oxaloacetate + Pretyrosine <=> L-Aspartate + Prephenate in the cytosol. L-Aspartate:2-oxoglutarate aminotransferase (EC 2.6.1.57, 2.6.1.78), no gene assigned.
- H2O + Phosphoenolpyruvate + D-Erythrose4-phosphate => Phosphate + H+ + DAHP in the cytosol. Phosphoenolpyruvate:D-erythrose-4-phosphate (EC 2.5.1.54, 4.1.2.15), no gene assigned.
- DAHP => Phosphate + H+ + 5-Dehydroquinate in the cytosol. 2-Dehydro-3-deoxy-D-arabino-heptonate 7-phosphate phosphate-lyase (EC 4.2.3.4, 4.6.1.3), no gene assigned.
- 5-Dehydroquinate => H2O + 3-Dehydroshikimate in the cytosol. 3-Dehydroquinate hydro-lyase (EC 4.2.1.10), no gene assigned.
- Glyceraldehyde3-phosphate + indol => Indoleglycerol phosphate in the cytosol. (1S,2R)-1-C-(indol-3-yl)glycerol 3-phosphate (EC 4.1.2.8, 4.2.1.20), no gene assigned.
- ATP + Shikimate => ADP + 3-phosphoshikimate in the cytosol. ATP:shikimate 3-phosphotransferase (EC 2.7.1.71), no gene assigned.
- Phosphoenolpyruvate + 3-phosphoshikimate <=> Phosphate + H+ + 5-O--1-Carboxyvinyl-3-phosphoshikimate in the cytosol. Phosphoenolpyruvate:3-phosphoshikimate (EC 2.5.1.19), no gene assigned.
- 5-O--1-Carboxyvinyl-3-phosphoshikimate => Phosphate + H+ + Chorismate in the cytosol. 5-O-(1-Carboxyvinyl)-3-phosphoshikimate phosphate-lyase (EC 4.2.3.5), no gene assigned.
- NH3 + Chorismate => H2O + Pyruvate + H+ + Anthranilate in the cytosol. Chorismate pyruvate-lyase (amino-accepting) (EC 4.1.3.27), no gene assigned.
- L-Glutamine + Chorismate => Pyruvate + L-Glutamate + H+ + Anthranilate in the cytosol. Chorismate pyruvate-lyase (amino-accepting) (EC 4.1.3.27), no gene assigned.
- Chorismate => Prephenate in the cytosol. Chorismate pyruvatemutase (EC 5.4.99.5), no gene assigned.

Subsystem: Phenylalanine, tyrosine and tryptophan biosynthesis